Phenylalanine, tyrosine and tryptophan biosynthesis in Homo sapiens
Subsystem of model_modified (SysBioChalmers/EnzymeConstrained_humanModels), a genome-scale metabolic model of Homo sapiens. It holds 62 reactions and 54 genes.

reaction | equation | compartment | EC | gene rule | PMID
HMR_4214 | O2 + tryptophan => L-formylkynurenine | cytosol | 1.13.11.11, 1.13.11.52 | TDO2 | 10564724, 446865, 7514170
HMR_4216 | H2O + L-formylkynurenine => formate + H+ + kynurenine | cytosol | 3.5.1.49, 3.5.1.9 | AFMID | -
HMR_4220 | 3-hydroxy-L-kynurenine + H2O + NADP+ <=> H+ + kynurenine + NADPH + O2 | cytosol | 1.14.13.9 | KMO | -
HMR_4222 | 4-hydroxy-2-quinolinecarboxylic acid + glutamate + H2O <=> AKG + kynurenine | cytosol | 2.6.1.7 | KYAT3 or KYAT1 | 10756023
HMR_4244 | 3-hydroxy-L-kynurenine + AKG => 4-(2-amino-3-hydroxyphenyl)-2,4-dioxobutanoate + glutamate | cytosol | 2.6.1.7 | KYAT3 or KYAT1 | 1017797
HMR_4246 | 3-hydroxy-L-kynurenine + AKG <=> glutamate + H2O + xanthurenate | cytosol | 2.6.1.7 | KYAT3 or KYAT1 | 10559215, 8908429
HMR_6725 | AKG + phenylalanine <=> glutamate + phenylpyruvate | cytosol | 2.6.1.1, 2.6.1.5, 2.6.1.57 | GOT1 or GOT2 | -
HMR_6768 | AKG + tyrosine => 4-hydroxyphenylpyruvate + glutamate | cytosol | 2.6.1.1, 2.6.1.5, 2.6.1.57 | GOT1 or GOT2 | 15865, 3207426, 4396841, 7719646, 7999802
HMR_4218 | H2O + L-formylkynurenine => alanine + formylanthranilate + H+ | cytosol | 3.7.1.3 | KYNU | 11354681, 162555, 17334708, 1772066
HMR_4219 | formylanthranilate + H2O => anthranilate + formate + H+ | cytosol | 3.5.1.9 | AFMID | 4140137, 4190298
HMR_4242 | glutaryl-CoA + H+ + ubiquinone => CO2 + crotonyl-CoA + ubiquinol | mitochondria | 1.3.8.6 | GCDH | 3081514
HMR_4243 | FAD + glutaryl-CoA + H+ => CO2 + crotonyl-CoA + FADH2 | mitochondria | 1.3.8.6 | GCDH | -
HMR_6713 | H2O + O2 + tryptamine => H+ + H2O2 + indole-3-acetaldehyde + NH3 | cytosol | 1.4.3.4, 1.4.3.22 | AOC1 | -
HMR_6714 | H2O + indole-3-acetaldehyde + NAD+ => 2 H+ + indoleacetate + NADH | cytosol | 1.2.1.3 | ALDH3A2 or ALDH1B1 or ALDH9A1 | -
HMR_6715 | indoleacetate + SAM => methyl-indole-3-acetate + SAH | cytosol | 2.1.1.6 | COMT or LRRC51 or TOMT | 8527006
HMR_6716 | 5-hydroxy-L-tryptophan + O2 => 5-hydroxy-N-formylkynurenine | cytosol | 1.13.11.52 | IDO1 | -
HMR_6717 | 5-hydroxy-N-formylkynurenine + H2O => 5-hydroxykynurenine + formate + H+ | cytosol | 3.5.1.9 | AFMID | -
HMR_6734 | H2O + salsolinol <=> acetaldehyde + dopamine | cytosol | - | - | 8891913, 10556560
HMR_6741 | ascorbate + dopamine + H+ + O2 => dehydroascorbic acid + H2O + noradrenaline | cytosol | 1.14.17.1 | DBH | -
HMR_6750 | noradrenaline + SAM => H+ + normetanephrine + SAH | cytosol | 2.1.1.6 | COMT or LRRC51 or TOMT | -
HMR_6758 | dopamine + H2O + O2 => 3,4-dihydroxyphenylacetaldehyde + H+ + H2O2 + NH3 | cytosol | 1.4.3.4, 1.4.3.6, 1.4.3.21, 1.4.3.22 | AOC1 or AOC3 or AOC2 | -
HMR_6760 | 3,4-dihydroxyphenylacetaldehyde + H2O + NAD+ => 3,4-dihydroxyphenylacetate + 2 H+ + NADH | cytosol | 1.2.1.5 | ALDH3B1 or ALDH1A3 | -
HMR_6762 | 3,4-dihydroxyphenylacetate + SAM => H+ + homovanillate + SAH | cytosol | 2.1.1.6 | COMT or LRRC51 or TOMT | -
HMR_6761 | 3,4-dihydroxyphenylacetaldehyde + H2O + NADP+ => 3,4-dihydroxyphenylacetate + 2 H+ + NADPH | cytosol | 1.2.1.5 | ALDH3B1 or ALDH1A3 | -
HMR_6763 | dopamine + SAM => 3-methoxytyramine + H+ + SAH | cytosol | 2.1.1.6 | COMT or LRRC51 or TOMT | -
HMR_6764 | 3-methoxytyramine + H2O + O2 => 3-methoxy-4-hydroxyphenylacetaldehyde + H+ + H2O2 + NH3 | cytosol | 1.4.3.4 | MAOB | -
HMR_6766 | 3-methoxy-4-hydroxyphenylacetaldehyde + H2O + NAD+ => 2 H+ + homovanillate + NADH | cytosol | 1.2.1.5 | ALDH3B1 or ALDH1A3 | 17379813, 18621017
HMR_6767 | 3-methoxy-4-hydroxyphenylacetaldehyde + H2O + NADP+ => 2 H+ + homovanillate + NADPH | cytosol | 1.2.1.5 | ALDH3B1 or ALDH1A3 | 1898068
HMR_6808 | dopamine + H2O2 <=> dopamine-O-quinone + 2 H2O | cytosol | 1.11.1.7 | PRDX6 or PXDN | 9164836
HMR_6811 | 5-S-glutathionyl-dopamine <=> dopamine-O-quinone + GSH | cytosol | 2.5.1.18 | MGST1 or GSTP1 or MGST2 or GSTZ1 or GSTM1 or MGST3 or GSTO1 or GSTM4 or GSTA4 or GSTK1 | 9164836, 10903891
HMR_6813 | dopaminochrome + 2 H+ + H2O <=> dopamine-O-quinone + H2O2 | cytosol | 1.11.1.7, 1.11.1.8, 1.11.2.2 | TPO or PRDX6 | -
HMR_6815 | 5-S-glutathionyl-aminochrome reduced <=> dopaminochrome + GSH | cytosol | 2.5.1.18 | MGST1 or GSTP1 or MGST2 or GSTZ1 or GSTM1 or MGST3 or GSTO1 or GSTM4 or GSTA4 or GSTK1 | 9503014, 8307579, 9480897, 2034681, 2345169, 8276420, 8473333, 1885604, 7587384, 8617495, 7789971, 9396740, 9417084, 8703034, 9278457, 10783391, 12618591, 12042665, 12720545, 14742434
HMR_6817 | dopaminochrome + H+ + NADPH <=> leukoaminochrome + NADP+ | cytosol | 1.6.5.5 | CRYZ | 9164836
HMR_6883 | 5-S-glutathionyl-L-dopa <=> GSH + L-dopaquinone | cytosol | 2.5.1.18 | MGST1 or GSTP1 or MGST2 or GSTZ1 or GSTM1 or MGST3 or GSTO1 or GSTM4 or GSTA4 or GSTK1 | 10903891
HMR 6876 | 2-carboxy-2,3-dihydro-5,6-dihydroxyindole + L-dopaquinone <=> L-dopa + L-dopachrome | cytosol | - | - | 11744399
HMR_6730 | L-dopa + SAM => 3-O-methyldopa + H+ + SAH | cytosol | 2.1.1.6 | COMT or LRRC51 or TOMT | 12075857
HMR_6736 | salsolinol + SAM => H+ + N-methylsalsolinol + SAH | cytosol | 2.1.1.6 | COMT or LRRC51 or TOMT | 10556560, 8891913
HMR_6746 | adrenaline + SAM => H+ + L-metanephrine + SAH | cytosol | 2.1.1.6 | COMT or LRRC51 or TOMT | -
L-Metanephrine:Oxygen Oxidoreductase (Deaminating) (Flavin-Containing) | H2O + L-metanephrine + O2 => 3-methoxy-4-hydroxyphenylglycolaldehyde + H2O2 + methylamine | cytosol | 1.4.3.4 | MAOB | -
HMR_6748 | 3-methoxy-4-hydroxyphenylglycolaldehyde + H2O + NAD+ => 2 H+ + NADH + vanillylmandelate | cytosol | 1.2.1.5 | ALDH3B1 or ALDH1A3 | 17379813, 18621017
Catechol O-Methyltransferase | 3,4-dihydroxymandelate + SAM <=> H+ + SAH + vanillylmandelate | cytosol | 2.1.1.6 | COMT or LRRC51 or TOMT | -
HMR_6749 | 3-methoxy-4-hydroxyphenylglycolaldehyde + H2O + NADP+ => 2 H+ + NADPH + vanillylmandelate | cytosol | 1.2.1.5 | ALDH3B1 or ALDH1A3 | 17379813, 18621017
HMR_6753 | 3,4-dihydroxymandelaldehyde + H2O + NAD+ => 3,4-dihydroxymandelate + 2 H+ + NADH | cytosol | 1.2.1.5 | ALDH3B1 or ALDH1A3 | 10424772, 11958479, 3466164
HMR_6754 | 3,4-dihydroxymandelaldehyde + H2O + NADP+ => 3,4-dihydroxymandelate + 2 H+ + NADPH | cytosol | 1.2.1.5 | ALDH3B1 or ALDH1A3 | 11790142, 12604221
HMR_6756 | 3,4-dihydroxymandelaldehyde + H+ + NADH <=> 3,4-dihydroxyphenylethyleneglycol + NAD+ | cytosol | 1.1.1.1 | ADH5 | -
HMR_6770 | H2O + O2 + tyrosine => 4-hydroxyphenylpyruvate + H+ + H2O2 + NH3 | cytosol | 1.4.3.2 | IL4I1 | 15865, 3207426, 4396841, 7719646, 7999802
HMR_6774 | homogentisate + O2 => 4-maleylacetoacetate + H+ | cytosol | 1.13.11.5 | HGD | 7705358, 9244427
HMR_6776 | 4-maleylacetoacetate => fumarylacetoacetate | cytosol | 5.2.1.2 | GSTZ1 | -
HMR_6778 | fumarylacetoacetate + H2O => acetoacetate + fumarate + H+ | cytosol | 3.7.1.2 | FAH | 8364576
HMR_6788 | SAM + tyramine => H+ + N-methyltyramine + SAH | cytosol | 2.1.1.49, 2.1.1.6 | COMT or LRRC51 or TOMT | 9813302, 10552930
HMR_6789 | H2O + O2 + tyramine => 4-hydroxyphenylacetaldehyde + H+ + H2O2 + NH3 | cytosol | 1.4.3.4, 1.4.3.21 | AOC1 or AOC3 or AOC2 | -
HMR_6790 | 4-hydroxyphenylacetaldehyde + H2O + NAD+ => 4-hydroxyphenylacetate + 2 H+ + NADH | cytosol | 1.2.1.5 | ALDH3B1 or ALDH1A3 | -
HMR_6791 | 4-hydroxyphenylacetaldehyde + H2O + NADP+ => 4-hydroxyphenylacetate + 2 H+ + NADPH | cytosol | 1.2.1.5 | ALDH3B1 or ALDH1A3 | -
Steryl-Sulfatase | 3,5,3-triiodothyronine-4-sulfate + H2O => H+ + reverse triiodthyronine + sulfate | cytosol | 3.1.6.2 | STS | 3988241, 8767510, 2765556, 7263841, 11861502
L-Phenylalanine:Oxygen Oxidoreductase (Decarboxylating) | O2 + phenylalanine => 2-phenylacetamide + CO2 + H2O | cytosol | 1.11.1.7 | PRDX6 or PXDN | -
2-Phenylacetamide Amidohydrolase | 2-phenylacetamide + H2O => H+ + NH3 + phenylacetate | cytosol | 3.5.1.4 | FAAH2 | -
HMR_6829 | 3,3-diiodo-L-thyronine + PAPS => 3,3-diiodo-L-thyronine-4-O-sulfate + H+ + PAP | cytosol | 2.8.2.- | NDST1 or UST or CHST8 or SULT4A1 or HS6ST1 or CHST7 or HS2ST1 or CHST9 or NDST2 or CHST2 | 10199779, 9463486, 8767510, 11397879, 12039030
HMR_6831 | 3,3-diiodo-L-thyronine-4-O-sulfate + H2O => 3,3-diiodo-L-thyronine + H+ + sulfate | cytosol | 3.1.6.2 | STS | 8767510, 2765556, 7263841, 11861502, 3988241
HMR 6844 | 3,5-diiodo-L-thyronine + PAPS => 3,5-diiodo-L-thyronine-4-O-sulfate + H+ + PAP | cytosol | 2.8.2.- | SULT1B1 | 10199779, 9463486, 8767510, 11397879, 12039030
HMR_6845 | 3,5-diiodo-L-thyronine-4-O-sulfate + H2O => 3,5-diiodo-L-thyronine + H+ + sulfate | cytosol | 3.1.6.2 | STS | 3988241, 8767510, 2765556, 7263841, 11861502
HMR 6850 | 3-monoiodo-L-thyronine + PAPS => 3-monoiodo-L-thyronine-4-O-sulfate + H+ + PAP | cytosol | 2.8.2.- | SULT1B1 | 10199779, 9463486, 8767510, 11397879, 12039030
HMR_6851 | 3-monoiodo-L-thyronine-4-O-sulfate + H2O => 3-monoiodo-L-thyronine + H+ + sulfate | cytosol | 3.1.6.2 | STS | 3988241, 8767510, 2765556, 7263841, 11861502